Oxidative Phosphorylation in Escherichia coli str. K-12 substr. MG1655
Subsystem of iEco1339_MG1655 (brunopalau/BIO334), a genome-scale metabolic model of Escherichia coli str. K-12 substr. MG1655. It holds 54 reactions and 96 genes.

- H2O + 2-deoxy-D-glucose 6-phosphate => 2-deoxy-D-glucose + Phosphate in the cytosol. 2-deoxyglucose-6-phosphatase, encoded by hxpB.
- Phosphate [cytosol] + ADP [cytosol] + 4 H+ [periplasm] <=> ATP [cytosol] + H2O [cytosol] + 3 H+ [cytosol]. ATP synthase (four protons for one ATP) (periplasm) (EC 3.6.3.14), encoded by (atpC and atpD and atpG and atpA and atpH and atpF and atpE and atpB) or (atpC and atpD and atpG and atpA and atpH and atpF and atpE and atpB and atpI).
- L-Carnitine + gamma-butyrobetainyl-CoA <=> L-Carnitinyl-CoA + gamma-butyrobetaine in the cytosol. gamma-butyrobetainyl-CoA: carnitine CoA transferase, encoded by caiB.
- L-Carnitinyl-CoA <=> D-carnitinyl-CoA in the cytosol. carnitine-CoA racemase, encoded by caiD.
- crotonobetainyl-CoA + L-Carnitine <=> crotonobetaine + L-Carnitinyl-CoA in the cytosol. crotonobetainyl-CoA: carnitine CoA transferase, encoded by caiB.
- L-Carnitinyl-CoA <=> crotonobetainyl-CoA + H2O in the cytosol. Carnityl-CoA dehydratse, encoded by caiD.
- ATP + crotonobetaine + CoA => crotonobetainyl-CoA + Phosphate + ADP in the cytosol. Crotonobetaine-CoA Ligase, encoded by caiC.
- ATP + L-Carnitine + CoA => L-Carnitinyl-CoA + Phosphate + ADP in the cytosol. Carnitine-CoA Ligase, encoded by caiC.
- ATP + D-Carnitine + CoA => D-carnitinyl-CoA + Phosphate + ADP in the cytosol. D-Carnitine-CoA Ligase, encoded by caiC.
- 0.5 O2 [cytosol] + 2 H+ [cytosol] + Ubiquinol-8 [cytosol] => Ubiquinone-8 [cytosol] + H2O [cytosol] + 2 H+ [periplasm]. cytochrome oxidase bd (ubiquinol-8: 2 protons) (periplasm), encoded by (appC and appB) or (cydA and cydB).
- 0.5 O2 [cytosol] + 4 H+ [cytosol] + Ubiquinol-8 [cytosol] => Ubiquinone-8 [cytosol] + H2O [cytosol] + 4 H+ [periplasm]. cytochrome oxidase bo3 (ubiquinol-8: 4 protons) (periplasm), encoded by cyoD and cyoC and cyoB and cyoA.
- 2 H+ [cytosol] + Ubiquinone-8 [cytosol] + Formate [periplasm] => CO2 [cytosol] + Ubiquinol-8 [cytosol] + H+ [periplasm]. formate dehydrogenase (quinone-8) (periplasm) (EC 1.2.2.1), encoded by (fdoI and fdoH and fdoG) or (fdnG and fdnH and fdnI).
- Ubiquinone-8 + Glycerol 3-phosphate => Dihydroxyacetone phosphate + Ubiquinol-8 in the cytosol. glycerol-3-phosphate dehydrogenase (ubiquinone-8) (EC 1.1.99.5), encoded by (glpA and glpB and glpC) or glpD.
- Ubiquinone-8 [cytosol] + D-Glucose [periplasm] + H2O [periplasm] => D-Gluconate [periplasm] + Ubiquinol-8 [cytosol] + H+ [periplasm]. Glucose dehydrogenase (ubiquinone-8 as acceptor) (periplasm), encoded by gcd or yliI.
- Ubiquinone-8 [cytosol] + H2 [cytosol] + 2 H+ [cytosol] => Ubiquinol-8 [cytosol] + 2 H+ [periplasm]. hydrogenase (ubiquinone-8: 2 protons) (periplasm) (EC 1.18.99.1), encoded by (hyaA and hyaB and hyaC) or (hybC and hybO) or (hycG and hycF and hycE and hycD and hycC and hycB).
- Ubiquinone-8 + D-Lactate => Ubiquinol-8 + Pyruvate in the cytosol. D-lactate dehydrogenase (EC 1.1.2.4), encoded by dld.
- H2O + Ubiquinone-8 + Pyruvate => CO2 + Ubiquinol-8 + Acetate in the cytosol. pyruvate oxidase (EC 1.2.2.2), encoded by poxB.
- Ubiquinone-8 + L-Lactate => Ubiquinol-8 + Pyruvate in the cytosol. L-Lactate dehydrogenase (ubiquinone) (EC 1.1.2.3), encoded by lldD.
- NADH [cytosol] + Ubiquinone-8 [cytosol] + 4 H+ [cytosol] => NAD+ [cytosol] + Ubiquinol-8 [cytosol] + 3 H+ [periplasm]. NADH dehydrogenase (ubiquinone-8 and 3 protons) (periplasm) (EC 1.6.5.3), encoded by nuoN and nuoM and nuoL and nuoK and nuoJ and nuoI and nuoH and nuoG and nuoF and nuoE and nuoC and nuoB and nuoA.
- Ubiquinone-8 + H+ + NADH => NAD+ + Ubiquinol-8 in the cytosol. NADH dehydrogenase (ubiquinone-8 ) (EC 1.6.5.3), encoded by ndh.
- Ubiquinone-8 + H+ + NADPH => NADP+ + Ubiquinol-8 in the cytosol. NADPH Quinone Reductase (Ubiquinone-8) (EC 1.6.99.6), encoded by mdaB.
- NAD+ + NADPH => NADH + NADP+ in the cytosol. NAD transhydrogenase, encoded by sthA or (pntB and pntA).
- 2 H+ [cytosol] + Ubiquinol-8 [cytosol] + Nitrate [cytosol] => H2O [cytosol] + Ubiquinone-8 [cytosol] + 2 H+ [periplasm] + Nitrite [cytosol]. Nitrate reductase (Ubiquinol-8) (periplasm) (EC 1.7.99.4), encoded by (narV and narW and narY and narZ) or (narG and narH and narJ and narI).
- 3 NADH + 5 H+ + Nitrite => 3 NAD+ + 2 H2O + Ammonium in the cytosol. nitrite Reductase (NADH), encoded by nirB and nirD.
- ATP + Diphosphate <=> ADP + Inorganic triphosphate in the cytosol. polyphosphate kinase (EC 2.7.4.1), encoded by ppk.
- ATP + Phosphate <=> ADP + Diphosphate in the cytosol. polyphosphate kinase (EC 2.7.4.1), encoded by ppk.
- Ubiquinol-8 + 2 O2 => Ubiquinone-8 + 2 Superoxide anion + 2 H+ in the cytosol. quinol monooxygenase (Ubiquinol-8), encoded by ygiN.
- ATP + alpha-D-Ribose 5-phosphate => 2 H+ + ADP + D-Ribose 1,5-bisphosphate in the cytosol. phosphoribulokinase, encoded by prkB.
- Ubiquinone-8 + Succinate => Fumarate + Ubiquinol-8 in the cytosol. succinate dehydrogenase (irreversible) (EC 1.3.99.1), encoded by sdhC and sdhD and sdhA and sdhB.
- NADH [cytosol] + NADP+ [cytosol] + 2 H+ [periplasm] => NAD+ [cytosol] + NADPH [cytosol] + 2 H+ [cytosol]. NAD(P) transhydrogenase (periplasm) (EC 1.6.1.1), encoded by pntB and pntA.
- H+ + Oxidized thioredoxin + NADPH => Reduced thioredoxin + NADP+ in the cytosol. thioredoxin reductase (NADPH) (EC 1.8.1.9), encoded by (trxB and trxA) or trxC.
- 0.5 O2 [cytosol] + 2 H+ [cytosol] + Menaquinol 8 [cytosol] => Menaquinone 8 [cytosol] + H2O [cytosol] + 2 H+ [periplasm]. cytochrome oxidase bd (menaquinol-8: 2 protons) (periplasm), encoded by appC and appB.
- Menaquinone 8 [cytosol] + 2 H+ [cytosol] + Formate [periplasm] => Menaquinol 8 [cytosol] + CO2 [cytosol] + H+ [periplasm]. Formate Dehydrogenase (menaquinone-8) (periplasm) (EC 1.2.2.1), encoded by (fdnG and fdnH and fdnI) or (fdoI and fdoH and fdoG).
- Menaquinol 8 + Dimethyl sulfoxide => Dimethyl sulfide + H2O + Menaquinone 8 in the cytosol. Dimethyl sulfoxide reductase (Menaquinol 8), encoded by (ynfE and ynfF and ynfG and ynfH) or (dmsA and dmsB and dmsC).
- Glycerol 3-phosphate + Menaquinone 8 => Dihydroxyacetone phosphate + Menaquinol 8 in the cytosol. glycerol-3-phosphate dehydrogenase (menaquinone-8) (EC 1.1.99.5), encoded by glpA and glpB and glpC.
- Menaquinol 8 [cytosol] + Dimethyl sulfoxide [periplasm] => Dimethyl sulfide [periplasm] + Menaquinone 8 [cytosol] + H2O [periplasm]. Dimethyl sulfoxide reductase (Menaquinol 8) (periplasm), encoded by torZ and torY.
- Menaquinone 8 [cytosol] + 2 H+ [cytosol] + H2 [cytosol] => Menaquinol 8 [cytosol] + 2 H+ [periplasm]. Hydrogenase (menaquinone8: 2 protons) (periplasm) (EC 1.18.99.1), encoded by (hyaA and hyaB and hyaC) or (hybC and hybO).
- 2 H+ [cytosol] + Menaquinol 8 [cytosol] + Nitrate [cytosol] => Menaquinone 8 [cytosol] + H2O [cytosol] + Nitrite [cytosol] + 2 H+ [periplasm]. Nitrate reductase (Menaquinol-8) (periplasm), encoded by (narV and narW and narY and narZ) or (narG and narH and narJ and narI).
- L-Lactate + Menaquinone 8 => Pyruvate + Menaquinol 8 in the cytosol. L-Lactate dehydrogenase (menaquinone) (EC 1.1.2.3), encoded by lldD.
- Menaquinol 8 + 2 O2 => 2 Superoxide anion + Menaquinone 8 + 2 H+ in the cytosol. quinol monooxygenase (menaquinol 8), encoded by ygiN.
- Menaquinone 8 + NADH + H+ => Menaquinol 8 + NAD+ in the cytosol. NADH dehydrogenase (menaquinone-8 and 0 protons) (EC 1.6.5.3), encoded by ndh.
- H+ + Menaquinol 8 + Trimethylamine N-oxide => trimethylamine + H2O + Menaquinone 8 in the cytosol. Trimethylamine N-oxide reductase (menaquinol 8), encoded by (ynfE and ynfF and ynfG and ynfH) or (dmsA and dmsB and dmsC).
- NADH [cytosol] + Menaquinone 8 [cytosol] + 4 H+ [cytosol] => NAD+ [cytosol] + Menaquinol 8 [cytosol] + 3 H+ [periplasm]. NADH dehydrogenase (menaquinone-8 and 3 protons) (periplasm) (EC 1.6.5.3), encoded by nuoN and nuoM and nuoL and nuoK and nuoJ and nuoI and nuoH and nuoG and nuoF and nuoE and nuoC and nuoB and nuoA.
- Trimethylamine N-oxide [periplasm] + Menaquinol 8 [cytosol] + H+ [periplasm] => trimethylamine [periplasm] + Menaquinone 8 [cytosol] + H2O [periplasm]. Trimethylamine N-oxide reductase (menaquinol 8) (periplasm), encoded by (torZ and torY) or (torC and torA).
- NADPH + Menaquinone 8 + H+ => Menaquinol 8 + NADP+ in the cytosol. NADPH Quinone Reductase (Menaquinone-8) (EC 1.6.99.6), encoded by mdaB.
- 2-Demethylmenaquinol 8 + Dimethyl sulfoxide => Dimethyl sulfide + 2-Demethylmenaquinone 8 + H2O in the cytosol. Dimethyl sulfoxide reductase (Demethylmenaquinol 8), encoded by dmsA and dmsB and dmsC.
- Glycerol 3-phosphate + 2-Demethylmenaquinone 8 => Dihydroxyacetone phosphate + 2-Demethylmenaquinol 8 in the cytosol. glycerol-3-phosphate dehydrogenase (demethylmenaquinone-8) (EC 1.1.99.5), encoded by glpA and glpB and glpC.
- 2-Demethylmenaquinol 8 [cytosol] + Dimethyl sulfoxide [periplasm] => 2-Demethylmenaquinone 8 [cytosol] + Dimethyl sulfide [periplasm] + H2O [periplasm]. Dimethyl sulfoxide reductase (Demethylmenaquinol 8) (periplasm), encoded by torZ and torY.
- H2 [cytosol] + 2-Demethylmenaquinone 8 [cytosol] + 2 H+ [cytosol] => 2-Demethylmenaquinol 8 [cytosol] + 2 H+ [periplasm]. Hydrogenase (Demethylmenaquinone-8: 2 protons) (periplasm) (EC 1.18.99.1), encoded by (hyaA and hyaB and hyaC) or (hybC and hybO).
- 2-Demethylmenaquinol 8 + Trimethylamine N-oxide + H+ => H2O + 2-Demethylmenaquinone 8 + trimethylamine in the cytosol. Trimethylamine N-oxide reductase (demethylmenaquinol 8), encoded by dmsA and dmsB and dmsC.
- NADH [cytosol] + 4 H+ [cytosol] + 2-Demethylmenaquinone 8 [cytosol] => NAD+ [cytosol] + 2-Demethylmenaquinol 8 [cytosol] + 3 H+ [periplasm]. NADH dehydrogenase (demethylmenaquinone-8 and 3 protons) (periplasm) (EC 1.6.5.3), encoded by nuoN and nuoM and nuoL and nuoK and nuoJ and nuoI and nuoH and nuoG and nuoF and nuoE and nuoC and nuoB and nuoA.
- Trimethylamine N-oxide [periplasm] + 2-Demethylmenaquinol 8 [cytosol] + H+ [periplasm] => trimethylamine [periplasm] + 2-Demethylmenaquinone 8 [cytosol] + H2O [periplasm]. Trimethylamine N-oxide reductase (demethylmenaquinol 8) (periplasm), encoded by (torZ and torY) or (torC and torA).
- H+ + 2-Demethylmenaquinone 8 + NADH => NAD+ + 2-Demethylmenaquinol 8 in the cytosol. NADH dehydrogenase (demethylmenaquinone-8 and 0 protons) (EC 1.6.5.3), encoded by ndh.
- H+ + 2-Demethylmenaquinone 8 + NADPH => 2-Demethylmenaquinol 8 + NADP+ in the cytosol. NADPH Quinone Reductase (2-Demethylmenaquinone-8) (EC 1.6.99.6), encoded by mdaB.

Genes: hxpB, atpC, atpD, atpG, atpA, atpH, atpF, atpE, atpB, atpI, caiB, caiC, caiD, appC, appB, cydA, cydB, cyoD, cyoC, cyoB, cyoA, ynfE, ynfF, ynfG, ynfH, dmsA, dmsB, dmsC, torZ, torY, fdoI, fdoH, fdoG, fdnG, fdnH, fdnI, glpA, glpB, glpC, glpD, gcd, yliI, hyaA, hyaB, hyaC, hybC, hybO, hycG, hycF, hycE, hycD, hycC, hycB, dld, lldD, ndh, nuoN, nuoM, nuoL, nuoK, nuoJ, nuoI, nuoH, nuoG, nuoF, nuoE, nuoC, nuoB, nuoA, mdaB, sthA, pntB, pntA, narV, narW, narY, narZ, narG, narH, narJ, narI, nirB, nirD, poxB, ppk, ygiN, prkB, sdhC, sdhD, sdhA, sdhB, torC, torA, trxB, trxA, trxC